Vitamin B6 metabolism in Homo sapiens
Subsystem of Generic genome-scale metabolic model of Homo sapiens (jyryu3161/troppo), a genome-scale metabolic model of Homo sapiens. It holds 8 reactions and 8 genes.

reaction | equation | compartment | EC | gene rule | PMID
HMR_4064 | H2O + pyridoxal-phosphate → Pi + pyridoxal | cytosol | 3.1.3.74 | SH3BP1 or ENSG00000100101 or PHOSPHO2 or PHOSPHO2-KLHL23 or PDXP | 1322411, 14522954
HMR_4065 | ATP + pyridoxal → ADP + H+ + pyridoxal-phosphate | cytosol | 2.7.1.35 | PDXK | 6088736
HMR_4071 | H2O2 + pyridoxal ⇌ O2 + pyridoxine | cytosol | 1.1.3.12, 1.4.3.5 | PNPO | 6088736, 9601034
HMR_4066 | ATP + pyridoxine → ADP + H+ + pyridoxine-phosphate | cytosol | 2.7.1.35 | PDXK | 6088736
HMR_8725 | H2O + pyridoxine-phosphate → Pi + pyridoxine | cytosol | 3.1.3.74 | PHOSPHO2 or PDXP | -
HMR_8102 | H2O + O2 + pyridoxal → 4-pyridoxate + H2O2 | cytosol | 1.2.3.1 | AOX1 | -
HMR_4068 | ATP + pyridoxamine → ADP + H+ + pyridoxamine-phosphate | cytosol | 2.7.1.35 | PDXK | 6088736
HMR_8724 | H2O + pyridoxamine-phosphate → Pi + pyridoxamine | cytosol | 3.1.3.74 | PHOSPHO2 or PDXP | -